Cardiolipin Biosynthesis CL(16:1(9Z)/20:5(5Z,8Z,11Z,14Z,17Z)/18:4(6Z,9Z,12Z,15Z)/18:0) (SMP0642272)

Organism: Rattus norvegicus
Category: Metabolite Pathway / Metabolic
Propagated by homology from S

Summary:
Cardiolipin (CL) is an important component of the inner mitochondrial membrane where it constitutes about 20% of the total lipid composition. It is essential for the optimal function of numerous enzymes that are involved in mitochondrial energy metabolism (Wikipedia). Cardiolipin biosynthesis occurs mainly in the mitochondria, but there also exists an alternative synthesis route for CDP-diacylglycerol that takes place in the endoplasmic reticulum. This second route may supplement this pathway. All membrane-localized enzymes are coloured dark green in the image. First, dihydroxyacetone phosphate (or glycerone phosphate) from glycolysis is used by the cytosolic enzyme glycerol-3-phosphate dehydrogenase [NAD(+)] to synthesize sn-glycerol 3-phosphate. Second, the mitochondrial outer membrane enzyme glycerol-3-phosphate acyltransferase esterifies an acyl-group to the sn-1 position of sn-glycerol 3-phosphate to form 1-acyl-sn-glycerol 3-phosphate (lysophosphatidic acid or LPA). Third, the enzyme 1-acyl-sn-glycerol-3-phosphate acyltransferase converts LPA into phosphatidic acid (PA or 1,2-diacyl-sn-glycerol 3-phosphate) by esterifying an acyl-group to the sn-2 position of the glycerol backbone. PA is then transferred to the inner mitochondrial membrane to continue cardiolipin synthesis. Fourth, magnesium-dependent phosphatidate cytidylyltransferase catalyzes the conversion of PA into CDP-diacylglycerol. Fifth, CDP-diacylglycerol--glycerol-3-phosphate 3-phosphatidyltransferase synthesizes phosphatidylglycerophosphate (PGP). Sixth, phosphatidylglycerophosphatase and protein-tyrosine phosphatase dephosphorylates PGP to form phosphatidylglycerol (PG). Last, cardiolipin synthase catalyzes the synthesis of cardiolipin by transferring a phosphatidyl group from a second CDP-diacylglycerol to PG. It requires a divalent metal cation cofactor.

References:
PMID 15057822, PMID 22673903, PMID 15489334, PMID 15632090